One subsystem of The Consensus Genome-Scale Metabolic Model of Yeast (hongzhonglu/digital_cell_course), a genome-scale metabolic model of Saccharomyces cerevisiae S288C: 9 reactions and 9 genes.

1. 5,10-methylenetetrahydrofolate reductase (NADPH), EC 1.5.1.20
   5,10-methylenetetrahydrofolate + H+ + NADPH => 5-methyltetrahydrofolate + NADP(+)  (cytoplasm)
   Genes: MET13 or MET12
   Evidence: PMID 21623372
   Note: model.S(601,63) curated (PR #222)

2. methylenetetrahydrofolate dehydrogenase (NADP), EC 1.5.1.5, 3.5.4.9, 6.3.4.3
   5,10-methylenetetrahydrofolate + NADP(+) <=> 5,10-methenyl-THF + NADPH  (cytoplasm)
   Genes: ADE3

3. methenyltetrahydrofolate cyclohydrolase, EC 1.5.1.5, 3.5.4.9, 6.3.4.3
   5,10-methenyl-THF + H2O <=> 10-formyl-THF + H+  (cytoplasm)
   Genes: ADE3

4. formate-tetrahydrofolate ligase, EC 1.5.1.5, 3.5.4.9, 6.3.4.3
   ATP + formate + THF <=> 10-formyl-THF + ADP + phosphate  (cytoplasm)
   Genes: ADE3
   Evidence: PMID 10871621, 1916088, 8852837

5. 5-formethyltetrahydrofolate cyclo-ligase, EC 6.3.3.2
   5-formyltetrahydrofolic acid + ATP => 5,10-methenyl-THF + ADP + phosphate  (cytoplasm)
   Genes: FAU1

6. methylenetetrahydrofolate dehydrogenase (NAD), EC 1.5.1.15
   5,10-methylenetetrahydrofolate + NAD => 5,10-methenyl-THF + NADH  (cytoplasm)
   Genes: MTD1

7. 5-formyltetrahydrofolate:10-formyltetrahydrofolate isomerase
   5-formyltetrahydrofolic acid + ATP + H2O => 10-formyl-THF + ADP + H+ + phosphate  (cytoplasm)
   Genes: FAU1

8. tetrahydrofolate aminomethyltransferase, EC 1.4.4.2, 1.8.1.4, 2.1.2.10
   5,10-methenyl-THF + H2O => 5-formyltetrahydrofolic acid + H+  (mitochondrion)
   Genes: GCV3 and GCV1 and LPD1 and GCV2

9. 5-formethyltetrahydrofolate cyclo-ligase
   5-formyltetrahydrofolic acid + ATP => 5,10-methenyl-THF + ADP + phosphate  (mitochondrion)
   Genes: FAU1

Genes: MET13, MET12, FAU1, ADE3, MTD1, GCV3, GCV1, LPD1, GCV2

Subsystem: One carbon pool by folate